2702.168 (emmamglass/Gardnerella_Pangenome): Pentose phosphate pathway
Organism: Gardnerella vaginalis
14 reactions and 19 genes.
The model file names no subsystems; reactions are grouped by the subsystem or pathway that their identifiers have in BiGG, VMH, KEGG or MetaCyc, so a group may be only a fragment of its pathway.
Gene identifiers with a prefix, such as gvg:HMPREF0421_21326, appear to be sequence matches in KEGG and can belong to other species.

1. 6-phosphoglucose dehydrogenase (rxn38115_c), EC 1.1.1.49
   NADP + beta-D-Glucose 6-phosphate <=> 6-phospho-D-glucono-1-5-lactone + NADPH + H+  (cytosol)
   Genes: gvg:HMPREF0421_21326

2. 6-Phosphogluconolactonase (rxn19018_c), EC 3.1.1.31
   H2O + 6-phospho-D-glucono-1-5-lactone <=> H+ + 6-Phospho-D-gluconate  (cytosol)
   Genes: gvg:HMPREF0421_21328

3. Phosphogluconate Dehydrogenase (Decarboxylating) (rxn38009_c), EC 1.1.1.351, 1.1.1.44
   NADP + 6-Phospho-D-gluconate <=> NADPH + CO2 + D-Ribulose5-phosphate  (cytosol)
   Genes: gvg:HMPREF0421_21329 or gvg:HMPREF0421_20299 or snu:SPNA45_01674

4. Erythrose-4-Phosphate Epimerase (rxn28146_c), EC 5.1.3.1
   D-Ribulose5-phosphate <=> D-Xylulose5-phosphate  (cytosol)
   Genes: gvh:HMPREF9231_0758

5. D-Xylulose 5-Phosphate D-Glyceraldehyde-3-Phosphate-Lyase (Adding Phosphate; Acetyl-Phosphate-Forming) (rxn01187_c), EC 4.1.2.22, 4.1.2.9
   D-Xylulose5-phosphate + Phosphate => H2O + Glyceraldehyde3-phosphate + Acetylphosphate  (cytosol)
   Genes: gvg:HMPREF0421_20576

6. Transketolase (rxn34273_c), EC 2.2.1.1
   D-Xylulose5-phosphate + alpha-D-Ribose 5-phosphate <=> Sedoheptulose7-phosphate + Glyceraldehyde3-phosphate  (cytosol)
   Genes: gva:HMPREF0424_0902 or apv:Apar_0129

7. D-Fructose 6-phosphate:D-glyceraldehyde-3-phosphate glycolaldehyde transferase (rxn27536_c), EC 2.2.1.1
   D-Xylulose5-phosphate + D-Erythrose4-phosphate <=> Glyceraldehyde3-phosphate + 6-O-phosphonato-beta-D-fructofuranose  (cytosol)
   Genes: gva:HMPREF0424_0902 or apv:Apar_0129

8. Transaldolase (rxn33318_c), EC 2.2.1.2
   Glyceraldehyde3-phosphate + Sedoheptulose7-phosphate <=> D-fructose-6-phosphate + D-Erythrose4-phosphate  (cytosol)
   Genes: gvg:HMPREF0421_20790

9. 5-phosphoribose isomerase (rxn38284_c), EC 5.3.1.6
   ribose-5-phosphate <=> D-Ribulose5-phosphate  (cytosol)
   Genes: gvh:HMPREF9231_1170

10. Gluconokinase (rxn34226_c), EC 2.7.1.12
   GLCN + ATP <=> ADP + H+ + 6-Phospho-D-gluconate  (cytosol)
   Genes: gvg:HMPREF0421_20297

11. Ribokinase (rxn33469_c), EC 2.7.1.15
   ATP + D-Ribose <=> ADP + H+ + ribose-5-phosphate  (cytosol)
   Genes: acac:EYQ97_09265 or hbo:Hbor_09670 or gvh:HMPREF9231_0377

12. 5-phosphoribose pyrophosphorylase (rxn38273_c), EC 2.7.6.1
   ribose-5-phosphate + ATP <=> AMP + H+ + PRPP  (cytosol)
   Genes: gvh:HMPREF9231_0708 or gvh:HMPREF9231_0378

13. Deoxyribokinase (rxn01987_c), EC 2.7.1.15
   deoxyribose-5-phosphate + ADP + H+ <=> Thyminose + ATP  (cytosol)
   Genes: acac:EYQ97_09265 or hbo:Hbor_09670 or gvh:HMPREF9231_0377

14. Phosphoglucomutase (rxn34262_c), EC 5.4.2.2, 5.4.2.7
   Ribose 1-phosphate <=> alpha-D-Ribose 5-phosphate  (cytosol)
   Genes: stur:STURON_00823 or gva:HMPREF0424_0298